filtered-Reactions.tbl (DriesClose/Validation-PaRMMoSaHN): L-leucine degradation V (oxidative Stickland reaction)
Organism: an organism or community that the file does not name
4 reactions and 10 genes.

- 2-Oxoglutarate + L-Leucine <=> L-Glutamate + 4MOP in the cytosol. L-Leucine:2-oxoglutarate aminotransferase (EC 2.6.1.42), encoded by OCPOBL_25670. KEGG R01090; MetaNetX MNXR96229.
- 2-Oxoglutarate + L-Valine <=> L-Glutamate + 3-Methyl-2-oxobutanoate in the cytosol. L-Valine:2-oxoglutarate aminotransferase (EC 2.6.1.42), encoded by OCPOBL_25670. KEGG R01214; MetaNetX MNXR96230.
- 2-Oxoglutarate + L-Isoleucine <=> L-Glutamate + 3MOP in the cytosol. L-Isoleucine:2-oxoglutarate aminotransferase (EC 2.6.1.42), encoded by OCPOBL_25670. KEGG R02199; MetaNetX MNXR96228.
- CoA + 2-Oxobutyrate + 2 Oxidizedferredoxin => CO2 + H+ + Propionyl-CoA + 2 Reducedferredoxin in the cytosol. 2-oxobutanoate:ferredoxin 2-oxidoreductase (CoA-propionylating) (EC 1.2.7.1, 1.2.7.2), encoded by (OCPOBL_00450 or OCPOBL_19105 or OCPOBL_28265) and (OCPOBL_00455 or OCPOBL_19100 or OCPOBL_28270) and (OCPOBL_03960 or OCPOBL_26950) and OCPOBL_25175.